One subsystem of genericHuman (SysBioChalmers/LiverCellMetabolismSimulation), a genome-scale metabolic model of Homo sapiens: 11 reactions and 14 genes.

1. Globotriaosylceramide 3-Beta-N-Acetylgalactosaminyltransferase, EC 2.4.1.79
   globotriaosylceramide + UDP-N-acetyl-D-galactosamine → globoside + UDP  (compartment l)
   Genes: B3GALNT1

2. HMR_0801, EC 2.4.1.228
   LacCer pool + UDP-galactose → globotriaosylceramide + UDP  (cytosol)
   Genes: A4GALT

3. Alpha-Galactosidase, EC 3.2.1.22
   globotriaosylceramide + H2O → galactose + LacCer pool  (cytosol)
   Genes: GLA

4. Globotriaosylceramide 3-Beta-N-Acetylgalactosaminyltransferase, EC 2.4.1.79
   globotriaosylceramide + UDP-N-acetyl-D-galactosamine → globoside + UDP  (cytosol)
   Genes: B3GALNT1

5. Beta-N-Acetylhexosaminidase, EC 3.2.1.52
   globoside + H2O → globotriaosylceramide + N-acetylgalactosamine  (cytosol)
   Genes: HEXB or HEXD or HEXA

6. HMR 0809, EC 2.4.1.-
   globoside + UDP-galactose → galactosylgloboside + UDP  (cytosol)

7. Beta-Galactoside Alpha-2, 3-Sialyltransferase, EC 2.4.99.4
   CMP-N-acetylneuraminate + galactosylgloboside → CMP + monosialylgalactosylgloboside  (cytosol)
   Genes: ST3GAL1 or ST3GAL4 or ST3GAL2

8. Alpha-N-Acetylneuraminate Alpha-2, 8-Sialyltransferase, EC 2.4.99.8
   monosialylgalactosylgloboside + UDP-N-acetyl-D-galactosamine → UDP + V3(NeuAc)2-Gb5Cer  (cytosol)
   Genes: ST8SIA1

9. HMR_0813, EC 2.4.1.69
   galactosylgloboside + GDP-L-fucose → GDP + globo-H  (cytosol)
   Genes: FUT1 or FUT2

10. Globoside Alpha-N-Acetylgalactosaminyltransferase, EC 2.4.1.88
   globoside + UDP-N-acetyl-D-galactosamine → IV3GalNAca-Gb4Cer + UDP  (cytosol)
   Genes: GBGT1

11. Alpha-N-Acetylgalactosaminidase, EC 3.2.1.49
   H2O + IV3GalNAca-Gb4Cer → globoside + N-acetylgalactosamine  (cytosol)
   Genes: NAGA

Subsystem: Glycosphingolipid biosynthesis-globo series